Terpenoid backbone biosynthesis in an organism or community that the file does not name
Subsystem of SRR9275132.asm1 (Gibbons-Lab/2021_microbiome_course_data), a genome-scale metabolic model of an organism or community that the file does not name. It holds 6 reactions and 6 genes.
The model file names no subsystems; reactions are grouped by the subsystem or pathway that their identifiers have in BiGG, VMH, KEGG or MetaCyc, so a group may be only a fragment of its pathway.

1. MECDPDH4E
   2-C-methyl-D-erythritol 2,4-cyclodiphosphate + Reduced ferredoxin + H+ ⇌ Oxidized ferredoxin + 1-hydroxy-2-methyl-2-(E)-butenyl 4-diphosphate + H2O  (cytosol)
   Genes: k141_929_3

2. 1-hydroxy-2-methyl-2-(E)-butenyl 4-diphosphate reductase (dmpp), EC 1.17.1.2
   1-hydroxy-2-methyl-2-(E)-butenyl 4-diphosphate + H+ + NADPH → Dimethylallyl diphosphate + H2O + NADP+  (cytosol)
   Genes: k141_186_4
   MetaNetX MNXR97525

3. 1-hydroxy-2-methyl-2-(E)-butenyl 4-diphosphate reductase (ipdp), EC 1.17.1.2
   1-hydroxy-2-methyl-2-(E)-butenyl 4-diphosphate + H+ + NADPH → H2O + Isopentenyl diphosphate + NADP+  (cytosol)
   Genes: k141_186_4
   MetaNetX MNXR100810

4. Geranylgeranyltranstransferase, EC 2.5.1.81
   Geranylgeranyl diphosphate + Isopentenyl diphosphate → All trans Pentaprenyl diphosphate + Diphosphate  (cytosol)
   Genes: k141_560_2 or k141_631_3 or k141_847_264
   Rhea 25694, 25695; KEGG R07475; MetaNetX MNXR100137

5. Trans pentaprenyltranstransferase, EC 2.5.1.-
   Isopentenyl diphosphate + All trans Pentaprenyl diphosphate → All trans Hexaprenyl diphosphate + Diphosphate  (cytosol)
   Genes: k141_560_2
   Rhea 22632, 22633; KEGG R05613; MetaNetX MNXR103150

6. 2C-methyl-D-erythritol 2,4 cyclodiphosphate dehydratase
   2-C-methyl-D-erythritol 2,4-cyclodiphosphate + NADPH → 1-hydroxy-2-methyl-2-(E)-butenyl 4-diphosphate + H2O + NADP+  (cytosol)
   Genes: k141_518_17
   MetaNetX MNXR101451

Genes: k141_186_4, k141_560_2, k141_631_3, k141_847_264, k141_929_3, k141_518_17